Arginine and proline metabolism in Escherichia coli P0299483 1
Subsystem of AGORA2 Escherichia coli P0299483 1, a genome-scale metabolic model of Escherichia coli P0299483 1, version 2.01. It holds 35 reactions and 30 genes.

1. 5-deoxyadenosine nuclosidase (5DOAN)
   5-Deoxyadenosine + H2O -> 5-deoxyribose + Adenine  (cytosol)

2. Trans-aconitate methyltransferase (ACONMT), EC 2.1.1.144
   trans-Aconitate + S-Adenosyl-L-methionine -> E-3-carboxy-2-pentenedioate 6-methyl ester + S-Adenosyl-L-homocysteine  (cytosol)
   Genes: ECP02994831_RS09230
   MetaNetX MNXR441

3. acetylornithine transaminase (ACOTA), EC 2.6.1.11
   N(2)-acetyl-L-ornithine + 2-Oxoglutarate <-> 2-acetamido-5-oxopentanoate + L-glutamate  (cytosol)
   Genes: 1125648.3.4557_7.peg
   MetaNetX MNXR30610

4. glutamate 5-kinase (GLU5K), EC 2.7.2.11
   ATP + L-glutamate -> ADP + L-Glutamate 5-phosphate  (cytosol)
   Genes: 1125648.3.474.peg
   MetaNetX MNXR32778

5. Glutamate-5-semialdehyde dehydrogenase, reversible (G5SDr), EC 1.2.1.41
   L-Glutamate 5-phosphate + H+ + NADPH <-> L-Glutamate 5-semialdehyde + NADP+ + phosphate  (cytosol)
   Genes: 1125648.3.475.peg
   MetaNetX MNXR2454

6. ornithine transacetylase (ORNTAC), EC 2.3.1.35
   N(2)-acetyl-L-ornithine + L-glutamate <-> N-acetyl-L-glutamate(2-) + Ornithine  (cytosol)
   Genes: 1125648.3.4556_17.peg
   MetaNetX MNXR32051

7. acetylglutamate kinase (ACGK), EC 2.7.2.8
   N-acetyl-L-glutamate(2-) + ATP -> N-acetyl-L-gamma-glutamyl phosphate(3-) + ADP  (cytosol)
   Genes: ECP02994831_RS23365
   MetaNetX MNXR382

8. Adenosylmethionine Decarboxylase (ADMDC), EC 4.1.1.50
   S-Adenosyl-L-methionine + H+ -> S-Adenosylmethioninamine + CO2  (cytosol)
   Genes: ECP02994831_RS01620
   Rhea 15984; KEGG R00178; MetaNetX MNXR95455

9. allophanate hydrolase (ALPHNH), EC 3.5.1.54
   Allophanate + H2O + 3 H+ -> 2 CO2 + 2 Ammonium  (cytosol)
   Genes: ECP02994831_RS14430 and ECP02994831_RS14425
   MetaNetX MNXR81667

10. amidase (AMID), EC 3.5.1.4
   4-Guanidinobutanamide + H2O -> 4-Guanidinobutanoate + Ammonium  (cytosol)
   Genes: ECP02994831_RS02340
   MetaNetX MNXR81677

11. amidase (AMID2), EC 3.5.1.4
   H2O + 2-Phenylacetamide -> Ammonium + phenylacetate  (cytosol)
   Genes: ECP02994831_RS02340
   MetaNetX MNXR81678

12. amidase (AMID4), EC 3.5.1.4
   Acetamide + H2O -> Acetate + Ammonium  (cytosol)
   Genes: ECP02994831_RS02340
   MetaNetX MNXR81680

13. amidase (AMID5), EC 3.5.1.4
   Acrylamide + H2O -> acrylate + Ammonium  (cytosol)
   Genes: ECP02994831_RS02340
   MetaNetX MNXR81681

14. arginine decarboxylase (ARGDC), EC 4.1.1.19
   L-arginine + H+ -> agmatinium(2+) + CO2  (cytosol)
   Genes: ECP02994831_RS23990 or ECP02994831_RS17560 or ECP02994831_RS05795
   MetaNetX MNXR778

15. agmatinase (AGMT), EC 3.5.3.11
   agmatinium(2+) + H2O -> Putrescine + Urea  (cytosol)
   Genes: ECP02994831_RS17550
   MetaNetX MNXR558

16. Putrescine Transaminase (PTRCTA), EC 2.6.1.29
   2-Oxoglutarate + Putrescine -> 4-Aminobutanal + L-glutamate  (cytosol)
   Genes: ECP02994831_RS18445
   MetaNetX MNXR32288

17. Arginine succinyltransferase (AST), EC 2.3.1.109
   L-arginine + Succinyl-CoA -> CoA + H+ + N2-Succinyl-L-arginine  (cytosol)
   Genes: ECP02994831_RS10265
   MetaNetX MNXR879

18. Succinylarginine dihydrolase (SADH), EC 2.6.1.69
   2 H2O + 2 H+ + N2-Succinyl-L-arginine -> CO2 + 2 Ammonium + N2-Succinyl-L-ornithine  (cytosol)
   Genes: ECP02994831_RS10255
   MetaNetX MNXR84149

19. Succinylornithine transaminase (SOTA), EC 2.6.1.81
   2-Oxoglutarate + N2-Succinyl-L-ornithine -> L-glutamate + N2-Succinyl-L-glutamate 5-semialdehyde  (cytosol)
   Genes: ECP02994831_RS10270
   MetaNetX MNXR32423

20. Succinylglutamic semialdehyde dehydrogenase (SGSAD), EC 1.2.1.71
   H2O + NAD+ + N2-Succinyl-L-glutamate 5-semialdehyde -> 2 H+ + NADH + N2-Succinyl-L-glutamate  (cytosol)
   Genes: ECP02994831_RS10260
   MetaNetX MNXR4831

21. Succinylglutamate desuccinylase (SGDS), EC 3.5.1.96
   H2O + N2-Succinyl-L-glutamate -> L-glutamate + Succinate  (cytosol)
   Genes: ECP02994831_RS10250
   MetaNetX MNXR32394

22. Carbamate kinase (CBMK)
   ATP + CO2 + Ammonium -> ADP + Carbamoyl phosphate + 2 H+  (cytosol)
   Genes: ECP02994831_RS02670 or ECP02994831_RS03760

23. L-Erythro-4-Hydroxyglutamate:2-Oxoglutarate Aminotransferase (EHGLAT), EC 2.6.1.1
   2-Oxoglutarate + erythro-4-hydroxy-L-glutamate(1-) -> 4-hydroxy-2-oxoglutarate(2-) + L-glutamate  (cytosol)
   Genes: ECP02994831_RS06205
   MetaNetX MNXR33771

24. 2-dehydro-3-deoxy-phosphogluconate aldolase (DDPGA), EC 4.1.2.14
   4-hydroxy-2-oxoglutarate(2-) <-> glyoxylate + Pyruvate  (cytosol)
   Genes: ECP02994831_RS10825 and ECP02994831_RS10825
   MetaNetX MNXR1487

25. gamma-glutamyl-gamma aminobutyric acid dehydrogenase (GGGABADr), EC 1.2.1.-
   gamma-glutamyl-gamma-butyraldehyde + H2O + NADP+ <-> gamma-glutamyl-gamma aminobutyric acid + 2 H+ + NADPH  (cytosol)
   Genes: ECP02994831_RS08135
   MetaNetX MNXR2598

26. Gamma-glutamyl-gamma aminobutyric acid dehydrogenase, NAD (GGGABARr), EC 1.2.1.-
   gamma-glutamyl-gamma-butyraldehyde + H2O + NAD+ <-> gamma-glutamyl-gamma aminobutyric acid + 2 H+ + NADH  (cytosol)
   Genes: ECP02994831_RS08135
   MetaNetX MNXR85589

27. methylthioadenosine nucleosidase (MTAN), EC 3.2.2.16
   5-Methylthioadenosine + H2O -> 5-Methylthio-D-ribose + Adenine  (cytosol)
   Genes: ECP02994831_RS01900 and ECP02994831_RS01900
   MetaNetX MNXR3638

28. L-ProlineNADP+ 5-oxidoreductase (P5CRyr), EC 1.5.1.2
   NADP+ + L-proline <-> 1-Pyrroline-5-carboxylate + 2 H+ + NADPH  (cytosol)
   Genes: ECP02994831_RS03045
   MetaNetX MNXR7299

29. L-ProlineNAD+ 5-Oxidoreductase (PRO1x), EC 1.5.1.2, 1.5.99.8
   NAD+ + L-proline -> 1-Pyrroline-5-carboxylate + 2 H+ + NADH  (cytosol)
   Genes: ECP02994831_RS03045
   Rhea 14108; KEGG R01248; MetaNetX MNXR102303

30. Proline Dehydrogenase (PROD2), EC 1.5.-.-, 1.5.99.8
   FAD + L-proline -> 1-Pyrroline-5-carboxylate + FADH2 + H+  (cytosol)
   Genes: ECP02994831_RS06660
   KEGG R10507; MetaNetX MNXR103187

31. Proline dehydrogenase (trans-4-Hydroxy-L-proline) (PROD3), EC 1.5.99.8
   trans-4-hydroxy-L-proline + FAD <-> L-1-Pyrroline-3-hydroxy-5-carboxylate + FADH2 + H+  (cytosol)
   Genes: ECP02994831_RS06660
   MetaNetX MNXR85051

32. Glutathionylspermidine amidase (GSPMDA), EC 3.5.1.78
   Glutathionylspermidine + H2O -> Reduced glutathione + Spermidine  (cytosol)
   Genes: ECP02994831_RS17895
   MetaNetX MNXR2822

33. Glutathionylspermidine synthetase (GSPMDS), EC 6.3.1.8
   ATP + Reduced glutathione + Spermidine -> ADP + Glutathionylspermidine + H+ + phosphate  (cytosol)
   Genes: ECP02994831_RS17895
   MetaNetX MNXR2823

34. Spermidine acetyltransferase (SPMDAT1), EC 2.3.1.57
   Acetyl-CoA + Spermidine -> N(1)-acetylspermidinium(2+) + CoA + H+  (cytosol)
   Genes: ECP02994831_RS09415
   MetaNetX MNXR104491

35. Spermidine acetyltransferase (N8) (SPMDAT2), EC 2.3.1.57, 2.6.1.29
   Acetyl-CoA + Spermidine -> CoA + H+ + N(8)-acetylspermidinium(2+)  (cytosol)
   Genes: ECP02994831_RS09415
   MetaNetX MNXR104492

Genes: ECP02994831_RS23365, ECP02994831_RS09230, 1125648.3.4557_7.peg, ECP02994831_RS01620, ECP02994831_RS17550, ECP02994831_RS14430, ECP02994831_RS14425, ECP02994831_RS02340, ECP02994831_RS23990, ECP02994831_RS17560, ECP02994831_RS05795, ECP02994831_RS10265, ECP02994831_RS02670, ECP02994831_RS03760, ECP02994831_RS10825, ECP02994831_RS06205, 1125648.3.475.peg, ECP02994831_RS08135, 1125648.3.474.peg, ECP02994831_RS17895, ECP02994831_RS01900, 1125648.3.4556_17.peg, ECP02994831_RS03045, ECP02994831_RS06660, ECP02994831_RS18445, ECP02994831_RS10255, ECP02994831_RS10250, ECP02994831_RS10260, ECP02994831_RS10270, ECP02994831_RS09415